Cardiolipin Biosynthesis CL(18:1(9Z)/14:0/18:0/20:5(5Z,8Z,11Z,14Z,17Z)) (SMP0213895)

Organism: Homo sapiens
Category: Metabolite Pathway / Metabolic

Summary
Cardiolipin (CL) is an important component of the inner mitochondrial membrane where it constitutes about 20% of the total lipid composition. It is essential for the optimal function of numerous enzymes that are involved in mitochondrial energy metabolism (Wikipedia). Cardiolipin biosynthesis occurs mainly in the mitochondria, but there also exists an alternative synthesis route for CDP-diacylglycerol that takes place in the endoplasmic reticulum. This second route may supplement this pathway. All membrane-localized enzymes are coloured dark green in the image. First, dihydroxyacetone phosphate (or glycerone phosphate) from glycolysis is used by the cytosolic enzyme glycerol-3-phosphate dehydrogenase [NAD(+)] to synthesize sn-glycerol 3-phosphate. Second, the mitochondrial outer membrane enzyme glycerol-3-phosphate acyltransferase esterifies an acyl-group to the sn-1 position of sn-glycerol 3-phosphate to form 1-acyl-sn-glycerol 3-phosphate (lysophosphatidic acid or LPA). Third, the enzyme 1-acyl-sn-glycerol-3-phosphate acyltransferase converts LPA into phosphatidic acid (PA or 1,2-diacyl-sn-glycerol 3-phosphate) by esterifying an acyl-group to the sn-2 position of the glycerol backbone. PA is then transferred to the inner mitochondrial membrane to continue cardiolipin synthesis. Fourth, magnesium-dependent phosphatidate cytidylyltransferase catalyzes the conversion of PA into CDP-diacylglycerol. Fifth, CDP-diacylglycerol--glycerol-3-phosphate 3-phosphatidyltransferase synthesizes phosphatidylglycerophosphate (PGP). Sixth, phosphatidylglycerophosphatase and protein-tyrosine phosphatase dephosphorylates PGP to form phosphatidylglycerol (PG). Last, cardiolipin synthase catalyzes the synthesis of cardiolipin by transferring a phosphatidyl group from a second CDP-diacylglycerol to PG. It requires a divalent metal cation cofactor.

Reactions among these elements
1. Dihydroxyacetone phosphate + NADH => Glycerol 3-phosphate + NAD; enzyme: Glycerol-3-phosphate dehydrogenase [NAD(+)], cytoplasmic (GPD1)
2. Oleoyl-CoA + Glycerol 3-phosphate => Coenzyme A + LysoPA(18:1(9Z)/0:0); enzyme: Glycerol-3-phosphate acyltransferase (GPAM), glycerol-3-phosphate acyltransferase

Proteins
Glycerol-3-phosphate dehydrogenase [NAD(+)], cytoplasmic (GPD1, P21695); 1-Acyl-sn-glycerol-3-phosphate acyltransferase epsilon (AGPAT5, Q9NUQ2); Phosphatidate cytidylyltransferase 2 (CDS2, O95674); CDP-diacylglycerol--glycerol-3-phosphate 3-phosphatidyltransferase, mitochondrial (PGS1, Q32NB8); Phosphatidylglycerophosphatase and protein-tyrosine phosphatase 1 (PTPMT1, Q8WUK0); Cardiolipin synthase (CRLS1, Q9UJA2); Glycerol-3-phosphate acyltransferase

Genes in the diagram
GPAM

Metabolites
CDP-DG(18:0/20:5(5Z,8Z,11Z,14Z,17Z)); CDP-DG(18:1(9Z)/14:0); Coenzyme A; Cytidine monophosphate; Cytidine triphosphate; Dihydroxyacetone phosphate; Glycerol 3-phosphate; Hydrogen Ion; LysoPA(18:1(9Z)/0:0); NAD; NADH; Oleoyl-CoA; PA(18:1(9Z)/14:0); PG(16:0/16:0); PGP(18:1(9Z)/14:0); Phosphate; Pyrophosphate; Tetradecanoyl-CoA ; Water

References
PMID 16678169, PMID 21173190, PMID 22409430, PMID 18238778, PMID 16460752, PMID 24549054, PMID 7772607, PMID 14702039, PMID 17974005